One subsystem of test_model (AzizBenA/iABA974_SoF1_GEM), a genome-scale metabolic model of an organism or community that the file does not name: 4 reactions and 4 genes.
The model file names no subsystems; reactions are grouped by the subsystem or pathway that their identifiers have in BiGG, VMH, KEGG or MetaCyc, so a group may be only a fragment of its pathway.

1. 3  nucleotidase  guanosine 3  phosphate, EC 3.1.3.6
   Guanosine 3 phosphate + H2O <=> Guanosine + Phosphate  (cytosol)
   Genes: AAFOLC_07175
   Rhea 27862, 27863; KEGG R02148; MetaNetX MNXR94936

2. Deoxycytidine kinase, EC 2.7.1.145, 2.7.1.213, 2.7.1.74
   ATP + Deoxycytidine => ADP + DCMP + H+  (cytosol)
   Rhea 46040, 46041; KEGG R01666; MetaNetX MNXR95433

3. Phosphoribosylformylglycinamidine synthase, EC 6.3.5.3
   ATP + N2-Formyl-N1-(5-phospho-D-ribosyl)glycinamide + L-Glutamine + H2O => ADP + 2-(Formamido)-N1-(5-phospho-D-ribosyl)acetamidine + L-Glutamate + 2 H+ + Phosphate  (cytosol)
   Genes: AAFOLC_14460 and AAFOLC_14465
   Rhea 17129, 17130; MetaNetX MNXR138721

4. Uricase, EC 1.7.3.3
   2 H2O + O2 + Urate => Allantoin + CO2 + Hydrogen peroxide  (cytosol)
   Genes: AAFOLC_18140
   Rhea 30651, 30652; MetaNetX MNXR105159

Genes: AAFOLC_07175, AAFOLC_14460, AAFOLC_14465, AAFOLC_18140

Subsystem: Nucleotides and nucleic acids